Path2Models BMID000000141325: Stilbenoid, diarylheptanoid and gingerol biosynthesis
Organism: Neosartorya fumigata (strain ATCC MYA-4609 / Af293 / CBS 101355 / FGSC A1100)
1 reaction and 43 genes.
The model assigns no subsystems; reactions are grouped by the KEGG pathway of their KEGG reaction, so a group may be only a fragment of its pathway. Arrows are two-way because the pipeline did not curate directions.

1. R04257 (MNXR59619_i), EC 1.14.-.-
   piceatannol <-> trans-resveratrol  (intracellular)
   Genes: AFUA_1G01270 or AFUA_1G07340 or AFUA_1G13220 or AFUA_1G15820 or AFUA_1G17340 or AFUA_1G17725 or AFUA_2G04290 or AFUA_2G07920 or AFUA_2G14430 or easK or easM or AFUA_3G01690 or AFUA_3G03450 or AFUA_3G03480 or AFUA_3G03930 or AFUA_3G03980 or hasH or AFUA_3G14610 or AFUA_3G14760 or AFUA_4G09470 or AFUA_4G09980 or AFUA_4G14140 or cyp5081A1 or cyp5081B1 or cyp5081D1 or cyp5081C1 or AFUA_5G01360 or AFUA_5G02610 or AFUA_5G07520 or AFUA_5G10050 or AFUA_6G02210 or AFUA_6G03920 or gliC or AFUA_6G09760 or pyr9 or AFUA_6G14360 or AFUA_7G06630 or ftmC or ftmE or ftmG or psoD or AFUA_8G00760 or AFUA_8G02610
   KEGG R04257